One subsystem of 1891207.3 (emmamglass/ProbioticsAndWomensHealth), a genome-scale metabolic model of Thaumasiovibrio subtropicus: 3 reactions and 3 genes.
The model file names no subsystems; reactions are grouped by the subsystem or pathway that their identifiers have in BiGG, VMH, KEGG or MetaCyc, so a group may be only a fragment of its pathway.
Gene identifiers with a prefix, such as buk:MYA_5659, appear to be sequence matches in KEGG and can belong to other species.

- 1-Radyl-2-acyl-sn-glycero-3-phosphocholine + H2O <=> Carboxylic acid + 1-Alkyl-sn-glycero-3-phosphocholine + H+ in the cytosol. Plasmanylcholine 2-acylhydrolase (EC 3.1.1.4), encoded by buk:MYA_5659 or rbs:RHODOSMS8_03473.
- Plasmenylethanolamine + H2O <=> 1-Alkenylglycerophosphoethanolamine + Carboxylic acid + H+ in the cytosol. Plasmenylethanolamine 2-acylhydrolase (EC 3.1.1.4), encoded by buk:MYA_5659 or rbs:RHODOSMS8_03473.
- H2O + Plasmenylethanolamine <=> 2-Acyl-1-(1-alkenyl)-sn-glycero-3-phosphate + H+ + Aminoethanol in the cytosol. R07385 (EC 3.1.4.4), encoded by kcr:Kcr_0268.

Genes: buk:MYA_5659, rbs:RHODOSMS8_03473, kcr:Kcr_0268

Subsystem: Ether lipid metabolism